blankName (saracardoso/Metabolic_Models): Protein assembly
Organism: Homo sapiens
24 reactions and 13 genes.

reaction | equation | compartment | EC | gene rule | PMID
MAR05151 | 1827 ATP + 13 glycyl-tRNA(gly) + 1828 H2O + 63 L-alanyl-tRNA(ala) + 27 L-arginyl-tRNA(arg) + 17 L-asparaginyl-tRNA(asn) + 36 L-aspartyl-tRNA(asp) + 35 L-cysteinyl-tRNA(cys) + 20 L-glutaminyl-tRNA(gln) + 62 L-glutamyl-tRNA(glu) + 16 L-histidyl-tRNA(his) + 9 L-isoleucyl-tRNA(ile) + 64 L-leucyl-tRNA(leu) + 60 L-lysyl-tRNA(lys) + 7 L-methionyl-tRNA(met) + 35 L-phenylalanyl-tRNA(phe) + 24 L-prolyl-tRNA(pro) + 28 L-seryl-tRNA(ser) + 29 L-threonyl-tRNA(thr) + 2 L-tryptophanyl-tRNA(trp) + 19 L-tyrosyl-tRNA(tyr) + 43 L-valyl-tRNA(val) → 1827 ADP + albumin + 2425 H+ + 1827 Pi + 63 tRNA(ala) + 27 tRNA(arg) + 17 tRNA(asn) + 36 tRNA(asp) + 35 tRNA(cys) + 20 tRNA(gln) + 62 tRNA(glu) + 13 tRNA(gly) + 16 tRNA(his) + 9 tRNA(ile) + 64 tRNA(leu) + 60 tRNA(lys) + 7 tRNA(met) + 35 tRNA(phe) + 24 tRNA(pro) + 28 tRNA(ser) + 29 tRNA(thr) + 2 tRNA(trp) + 19 tRNA(tyr) + 43 tRNA(val) | cytosol | - | ALB | - Closed in the default model.
MAR05152 | 1269 ATP + 16 glycyl-tRNA(gly) + 1270 H2O + 34 L-alanyl-tRNA(ala) + 16 L-arginyl-tRNA(arg) + 19 L-asparaginyl-tRNA(asn) + 25 L-aspartyl-tRNA(asp) + 3 L-cysteinyl-tRNA(cys) + 17 L-glutaminyl-tRNA(gln) + 29 L-glutamyl-tRNA(glu) + 9 L-histidyl-tRNA(his) + 20 L-isoleucyl-tRNA(ile) + 59 L-leucyl-tRNA(leu) + 26 L-lysyl-tRNA(lys) + 14 L-methionyl-tRNA(met) + 25 L-phenylalanyl-tRNA(phe) + 16 L-prolyl-tRNA(pro) + 30 L-seryl-tRNA(ser) + 29 L-threonyl-tRNA(thr) + 3 L-tryptophanyl-tRNA(trp) + 9 L-tyrosyl-tRNA(tyr) + 24 L-valyl-tRNA(val) → 1269 ADP + antichymotrypsin + 1680 H+ + 1269 Pi + 34 tRNA(ala) + 16 tRNA(arg) + 19 tRNA(asn) + 25 tRNA(asp) + 3 tRNA(cys) + 17 tRNA(gln) + 29 tRNA(glu) + 16 tRNA(gly) + 9 tRNA(his) + 20 tRNA(ile) + 59 tRNA(leu) + 26 tRNA(lys) + 14 tRNA(met) + 25 tRNA(phe) + 16 tRNA(pro) + 30 tRNA(ser) + 29 tRNA(thr) + 3 tRNA(trp) + 9 tRNA(tyr) + 24 tRNA(val) | cytosol | - | SERPINA3 | - Closed in the default model.
MAR05153 | 1254 ATP + 24 glycyl-tRNA(gly) + 1255 H2O + 26 L-alanyl-tRNA(ala) + 7 L-arginyl-tRNA(arg) + 19 L-asparaginyl-tRNA(asn) + 24 L-aspartyl-tRNA(asp) + 3 L-cysteinyl-tRNA(cys) + 18 L-glutaminyl-tRNA(gln) + 32 L-glutamyl-tRNA(glu) + 13 L-histidyl-tRNA(his) + 20 L-isoleucyl-tRNA(ile) + 51 L-leucyl-tRNA(leu) + 34 L-lysyl-tRNA(lys) + 10 L-methionyl-tRNA(met) + 27 L-phenylalanyl-tRNA(phe) + 19 L-prolyl-tRNA(pro) + 25 L-seryl-tRNA(ser) + 30 L-threonyl-tRNA(thr) + 3 L-tryptophanyl-tRNA(trp) + 6 L-tyrosyl-tRNA(tyr) + 27 L-valyl-tRNA(val) → 1254 ADP + antitrypsin + 1657 H+ + 1254 Pi + 26 tRNA(ala) + 7 tRNA(arg) + 19 tRNA(asn) + 24 tRNA(asp) + 3 tRNA(cys) + 18 tRNA(gln) + 32 tRNA(glu) + 24 tRNA(gly) + 13 tRNA(his) + 20 tRNA(ile) + 51 tRNA(leu) + 34 tRNA(lys) + 10 tRNA(met) + 27 tRNA(phe) + 19 tRNA(pro) + 25 tRNA(ser) + 30 tRNA(thr) + 3 tRNA(trp) + 6 tRNA(tyr) + 27 tRNA(val) | cytosol | - | SERPINA1 | - Closed in the default model.
MAR05154 | 13683 ATP + 207 glycyl-tRNA(gly) + 13684 H2O + 275 L-alanyl-tRNA(ala) + 150 L-arginyl-tRNA(arg) + 247 L-asparaginyl-tRNA(asn) + 233 L-aspartyl-tRNA(asp) + 25 L-cysteinyl-tRNA(cys) + 230 L-glutaminyl-tRNA(gln) + 298 L-glutamyl-tRNA(glu) + 115 L-histidyl-tRNA(his) + 285 L-isoleucyl-tRNA(ile) + 533 L-leucyl-tRNA(leu) + 357 L-lysyl-tRNA(lys) + 79 L-methionyl-tRNA(met) + 224 L-phenylalanyl-tRNA(phe) + 171 L-prolyl-tRNA(pro) + 392 L-seryl-tRNA(ser) + 300 L-threonyl-tRNA(thr) + 37 L-tryptophanyl-tRNA(trp) + 151 L-tyrosyl-tRNA(tyr) + 252 L-valyl-tRNA(val) → 13683 ADP + apoB100 + 18220 H+ + 13683 Pi + 275 tRNA(ala) + 150 tRNA(arg) + 247 tRNA(asn) + 233 tRNA(asp) + 25 tRNA(cys) + 230 tRNA(gln) + 298 tRNA(glu) + 207 tRNA(gly) + 115 tRNA(his) + 285 tRNA(ile) + 533 tRNA(leu) + 357 tRNA(lys) + 79 tRNA(met) + 224 tRNA(phe) + 171 tRNA(pro) + 392 tRNA(ser) + 300 tRNA(thr) + 37 tRNA(trp) + 151 tRNA(tyr) + 252 tRNA(val) | cytosol | - | APOB | - Closed in the default model.
MAR05155 | 372 ATP + 6 glycyl-tRNA(gly) + 373 H2O + 11 L-alanyl-tRNA(ala) + 9 L-arginyl-tRNA(arg) + L-asparaginyl-tRNA(asn) + 8 L-aspartyl-tRNA(asp) + 2 L-cysteinyl-tRNA(cys) + 7 L-glutaminyl-tRNA(gln) + 5 L-glutamyl-tRNA(glu) + L-histidyl-tRNA(his) + 4 L-isoleucyl-tRNA(ile) + 20 L-leucyl-tRNA(leu) + 4 L-lysyl-tRNA(lys) + 5 L-methionyl-tRNA(met) + 3 L-phenylalanyl-tRNA(phe) + 9 L-prolyl-tRNA(pro) + 8 L-seryl-tRNA(ser) + 6 L-threonyl-tRNA(thr) + 4 L-tyrosyl-tRNA(tyr) + 11 L-valyl-tRNA(val) → 372 ADP + apo-[ACP] + 496 H+ + 372 Pi + 11 tRNA(ala) + 9 tRNA(arg) + tRNA(asn) + 8 tRNA(asp) + 2 tRNA(cys) + 7 tRNA(gln) + 5 tRNA(glu) + 6 tRNA(gly) + tRNA(his) + 4 tRNA(ile) + 20 tRNA(leu) + 4 tRNA(lys) + 5 tRNA(met) + 3 tRNA(phe) + 9 tRNA(pro) + 8 tRNA(ser) + 6 tRNA(thr) + 4 tRNA(tyr) + 11 tRNA(val) | cytosol | - | - | - Closed in the default model.
MAR05156 | 261 ATP + 3 glycyl-tRNA(gly) + 262 H2O + 3 L-alanyl-tRNA(ala) + L-arginyl-tRNA(arg) + L-asparaginyl-tRNA(asn) + 13 L-aspartyl-tRNA(asp) + L-cysteinyl-tRNA(cys) + 3 L-glutaminyl-tRNA(gln) + 9 L-glutamyl-tRNA(glu) + L-histidyl-tRNA(his) + 8 L-isoleucyl-tRNA(ile) + 10 L-leucyl-tRNA(leu) + 7 L-lysyl-tRNA(lys) + 5 L-methionyl-tRNA(met) + 3 L-phenylalanyl-tRNA(phe) + 5 L-prolyl-tRNA(pro) + 3 L-seryl-tRNA(ser) + L-threonyl-tRNA(thr) + 4 L-tyrosyl-tRNA(tyr) + 6 L-valyl-tRNA(val) → 261 ADP + 334 H+ + mitoApo-[ACP] + 261 Pi + 3 tRNA(ala) + tRNA(arg) + tRNA(asn) + 13 tRNA(asp) + tRNA(cys) + 3 tRNA(gln) + 9 tRNA(glu) + 3 tRNA(gly) + tRNA(his) + 8 tRNA(ile) + 10 tRNA(leu) + 7 tRNA(lys) + 5 tRNA(met) + 3 tRNA(phe) + 5 tRNA(pro) + 3 tRNA(ser) + tRNA(thr) + 4 tRNA(tyr) + 6 tRNA(val) | cytosol | - | - | - Closed in the default model.
MAR05157 | 249 ATP + 3 glycyl-tRNA(gly) + 250 H2O + 5 L-alanyl-tRNA(ala) + 4 L-arginyl-tRNA(arg) + L-asparaginyl-tRNA(asn) + 4 L-aspartyl-tRNA(asp) + 3 L-glutaminyl-tRNA(gln) + 8 L-glutamyl-tRNA(glu) + 4 L-isoleucyl-tRNA(ile) + 12 L-leucyl-tRNA(leu) + 9 L-lysyl-tRNA(lys) + 2 L-methionyl-tRNA(met) + 4 L-phenylalanyl-tRNA(phe) + 4 L-prolyl-tRNA(pro) + 9 L-seryl-tRNA(ser) + 3 L-threonyl-tRNA(thr) + L-tryptophanyl-tRNA(trp) + 7 L-valyl-tRNA(val) → 249 ADP + apoC1 + 333 H+ + 249 Pi + 5 tRNA(ala) + 4 tRNA(arg) + tRNA(asn) + 4 tRNA(asp) + 3 tRNA(gln) + 8 tRNA(glu) + 3 tRNA(gly) + 4 tRNA(ile) + 12 tRNA(leu) + 9 tRNA(lys) + 2 tRNA(met) + 4 tRNA(phe) + 4 tRNA(pro) + 9 tRNA(ser) + 3 tRNA(thr) + tRNA(trp) + 7 tRNA(val) | cytosol | - | APOC1 | -
MAR05158 | 303 ATP + 5 glycyl-tRNA(gly) + 304 H2O + 7 L-alanyl-tRNA(ala) + 2 L-arginyl-tRNA(arg) + L-asparaginyl-tRNA(asn) + 4 L-aspartyl-tRNA(asp) + 8 L-glutaminyl-tRNA(gln) + 8 L-glutamyl-tRNA(glu) + L-isoleucyl-tRNA(ile) + 15 L-leucyl-tRNA(leu) + 6 L-lysyl-tRNA(lys) + 3 L-methionyl-tRNA(met) + 4 L-phenylalanyl-tRNA(phe) + 5 L-prolyl-tRNA(pro) + 9 L-seryl-tRNA(ser) + 10 L-threonyl-tRNA(thr) + L-tryptophanyl-tRNA(trp) + 5 L-tyrosyl-tRNA(tyr) + 7 L-valyl-tRNA(val) → 303 ADP + apoC2 + 400 H+ + 303 Pi + 7 tRNA(ala) + 2 tRNA(arg) + tRNA(asn) + 4 tRNA(asp) + 8 tRNA(gln) + 8 tRNA(glu) + 5 tRNA(gly) + tRNA(ile) + 15 tRNA(leu) + 6 tRNA(lys) + 3 tRNA(met) + 4 tRNA(phe) + 5 tRNA(pro) + 9 tRNA(ser) + 10 tRNA(thr) + tRNA(trp) + 5 tRNA(tyr) + 7 tRNA(val) | cytosol | - | APOC2 | - Closed in the default model.
MAR05159 | 297 ATP + 3 glycyl-tRNA(gly) + 298 H2O + 15 L-alanyl-tRNA(ala) + 4 L-arginyl-tRNA(arg) + 7 L-aspartyl-tRNA(asp) + 6 L-glutaminyl-tRNA(gln) + 5 L-glutamyl-tRNA(glu) + L-histidyl-tRNA(his) + 11 L-leucyl-tRNA(leu) + 6 L-lysyl-tRNA(lys) + 3 L-methionyl-tRNA(met) + 4 L-phenylalanyl-tRNA(phe) + 3 L-prolyl-tRNA(pro) + 12 L-seryl-tRNA(ser) + 5 L-threonyl-tRNA(thr) + 3 L-tryptophanyl-tRNA(trp) + 2 L-tyrosyl-tRNA(tyr) + 9 L-valyl-tRNA(val) → 297 ADP + apoC3 + 394 H+ + 297 Pi + 15 tRNA(ala) + 4 tRNA(arg) + 7 tRNA(asp) + 6 tRNA(gln) + 5 tRNA(glu) + 3 tRNA(gly) + tRNA(his) + 11 tRNA(leu) + 6 tRNA(lys) + 3 tRNA(met) + 4 tRNA(phe) + 3 tRNA(pro) + 12 tRNA(ser) + 5 tRNA(thr) + 3 tRNA(trp) + 2 tRNA(tyr) + 9 tRNA(val) | cytosol | - | APOC3 | - Closed in the default model.
MAR05160 | 8022 ATP + 262 glycyl-tRNA(gly) + 8023 H2O + 134 L-alanyl-tRNA(ala) + 134 L-arginyl-tRNA(arg) + 138 L-asparaginyl-tRNA(asn) + 176 L-aspartyl-tRNA(asp) + 48 L-cysteinyl-tRNA(cys) + 110 L-glutaminyl-tRNA(gln) + 186 L-glutamyl-tRNA(glu) + 62 L-histidyl-tRNA(his) + 104 L-isoleucyl-tRNA(ile) + 166 L-leucyl-tRNA(leu) + 154 L-lysyl-tRNA(lys) + 48 L-methionyl-tRNA(met) + 98 L-phenylalanyl-tRNA(phe) + 114 L-prolyl-tRNA(pro) + 278 L-seryl-tRNA(ser) + 182 L-threonyl-tRNA(thr) + 60 L-tryptophanyl-tRNA(trp) + 98 L-tyrosyl-tRNA(tyr) + 122 L-valyl-tRNA(val) → 8022 ADP + fibrinogen + 10622 H+ + 8022 Pi + 134 tRNA(ala) + 134 tRNA(arg) + 138 tRNA(asn) + 176 tRNA(asp) + 48 tRNA(cys) + 110 tRNA(gln) + 186 tRNA(glu) + 262 tRNA(gly) + 62 tRNA(his) + 104 tRNA(ile) + 166 tRNA(leu) + 154 tRNA(lys) + 48 tRNA(met) + 98 tRNA(phe) + 114 tRNA(pro) + 278 tRNA(ser) + 182 tRNA(thr) + 60 tRNA(trp) + 98 tRNA(tyr) + 122 tRNA(val) | cytosol | - | FGA | - Closed in the default model.
MAR05161 | 1218 ATP + 31 glycyl-tRNA(gly) + 1219 H2O + 30 L-alanyl-tRNA(ala) + 9 L-arginyl-tRNA(arg) + 21 L-asparaginyl-tRNA(asn) + 25 L-aspartyl-tRNA(asp) + 12 L-cysteinyl-tRNA(cys) + 17 L-glutaminyl-tRNA(gln) + 25 L-glutamyl-tRNA(glu) + 13 L-histidyl-tRNA(his) + 18 L-isoleucyl-tRNA(ile) + 31 L-leucyl-tRNA(leu) + 35 L-lysyl-tRNA(lys) + 5 L-methionyl-tRNA(met) + 8 L-phenylalanyl-tRNA(phe) + 21 L-prolyl-tRNA(pro) + 18 L-seryl-tRNA(ser) + 22 L-threonyl-tRNA(thr) + 8 L-tryptophanyl-tRNA(trp) + 21 L-tyrosyl-tRNA(tyr) + 36 L-valyl-tRNA(val) → 1218 ADP + 1618 H+ + haptoglobin + 1218 Pi + 30 tRNA(ala) + 9 tRNA(arg) + 21 tRNA(asn) + 25 tRNA(asp) + 12 tRNA(cys) + 17 tRNA(gln) + 25 tRNA(glu) + 31 tRNA(gly) + 13 tRNA(his) + 18 tRNA(ile) + 31 tRNA(leu) + 35 tRNA(lys) + 5 tRNA(met) + 8 tRNA(phe) + 21 tRNA(pro) + 18 tRNA(ser) + 22 tRNA(thr) + 8 tRNA(trp) + 21 tRNA(tyr) + 36 tRNA(val) | cytosol | - | - | - Closed in the default model.
MAR05162 | 2430 ATP + 62 glycyl-tRNA(gly) + 2431 H2O + 37 L-alanyl-tRNA(ala) + 42 L-arginyl-tRNA(arg) + 40 L-asparaginyl-tRNA(asn) + 36 L-aspartyl-tRNA(asp) + 48 L-cysteinyl-tRNA(cys) + 31 L-glutaminyl-tRNA(gln) + 56 L-glutamyl-tRNA(glu) + 24 L-histidyl-tRNA(his) + 22 L-isoleucyl-tRNA(ile) + 48 L-leucyl-tRNA(leu) + 49 L-lysyl-tRNA(lys) + 11 L-methionyl-tRNA(met) + 21 L-phenylalanyl-tRNA(phe) + 69 L-prolyl-tRNA(pro) + 56 L-seryl-tRNA(ser) + 61 L-threonyl-tRNA(thr) + 19 L-tryptophanyl-tRNA(trp) + 30 L-tyrosyl-tRNA(tyr) + 48 L-valyl-tRNA(val) → 2430 ADP + 3239 H+ + 2430 Pi + plasminogen + 37 tRNA(ala) + 42 tRNA(arg) + 40 tRNA(asn) + 36 tRNA(asp) + 48 tRNA(cys) + 31 tRNA(gln) + 56 tRNA(glu) + 62 tRNA(gly) + 24 tRNA(his) + 22 tRNA(ile) + 48 tRNA(leu) + 49 tRNA(lys) + 11 tRNA(met) + 21 tRNA(phe) + 69 tRNA(pro) + 56 tRNA(ser) + 61 tRNA(thr) + 19 tRNA(trp) + 30 tRNA(tyr) + 48 tRNA(val) | cytosol | - | PLG | - Closed in the default model.
MAR05163 | 1866 ATP + 49 glycyl-tRNA(gly) + 1867 H2O + 42 L-alanyl-tRNA(ala) + 44 L-arginyl-tRNA(arg) + 25 L-asparaginyl-tRNA(asn) + 35 L-aspartyl-tRNA(asp) + 26 L-cysteinyl-tRNA(cys) + 26 L-glutaminyl-tRNA(gln) + 51 L-glutamyl-tRNA(glu) + 13 L-histidyl-tRNA(his) + 22 L-isoleucyl-tRNA(ile) + 51 L-leucyl-tRNA(leu) + 29 L-lysyl-tRNA(lys) + 9 L-methionyl-tRNA(met) + 21 L-phenylalanyl-tRNA(phe) + 33 L-prolyl-tRNA(pro) + 38 L-seryl-tRNA(ser) + 36 L-threonyl-tRNA(thr) + 14 L-tryptophanyl-tRNA(trp) + 21 L-tyrosyl-tRNA(tyr) + 37 L-valyl-tRNA(val) → 1866 ADP + 2475 H+ + 1866 Pi + prothrombin + 42 tRNA(ala) + 44 tRNA(arg) + 25 tRNA(asn) + 35 tRNA(asp) + 26 tRNA(cys) + 26 tRNA(gln) + 51 tRNA(glu) + 49 tRNA(gly) + 13 tRNA(his) + 22 tRNA(ile) + 51 tRNA(leu) + 29 tRNA(lys) + 9 tRNA(met) + 21 tRNA(phe) + 33 tRNA(pro) + 38 tRNA(ser) + 36 tRNA(thr) + 14 tRNA(trp) + 21 tRNA(tyr) + 37 tRNA(val) | cytosol | - | F2 | - Closed in the default model.
MAR05164 | 2094 ATP + 52 glycyl-tRNA(gly) + 2095 H2O + 61 L-alanyl-tRNA(ala) + 27 L-arginyl-tRNA(arg) + 34 L-asparaginyl-tRNA(asn) + 45 L-aspartyl-tRNA(asp) + 40 L-cysteinyl-tRNA(cys) + 17 L-glutaminyl-tRNA(gln) + 42 L-glutamyl-tRNA(glu) + 19 L-histidyl-tRNA(his) + 15 L-isoleucyl-tRNA(ile) + 65 L-leucyl-tRNA(leu) + 58 L-lysyl-tRNA(lys) + 10 L-methionyl-tRNA(met) + 28 L-phenylalanyl-tRNA(phe) + 32 L-prolyl-tRNA(pro) + 41 L-seryl-tRNA(ser) + 30 L-threonyl-tRNA(thr) + 8 L-tryptophanyl-tRNA(trp) + 26 L-tyrosyl-tRNA(tyr) + 48 L-valyl-tRNA(val) → MAM00186c + 2094 ADP + 2790 H+ + 2094 Pi + 61 tRNA(ala) + 27 tRNA(arg) + 34 tRNA(asn) + 45 tRNA(asp) + 40 tRNA(cys) + 17 tRNA(gln) + 42 tRNA(glu) + 52 tRNA(gly) + 19 tRNA(his) + 15 tRNA(ile) + 65 tRNA(leu) + 58 tRNA(lys) + 10 tRNA(met) + 28 tRNA(phe) + 32 tRNA(pro) + 41 tRNA(ser) + 30 tRNA(thr) + 8 tRNA(trp) + 26 tRNA(tyr) + 48 tRNA(val) | cytosol | - | TFRC | - Closed in the default model.
MAR05165 | 951 ATP + 18 glycyl-tRNA(gly) + 952 H2O + 39 L-alanyl-tRNA(ala) + 34 L-arginyl-tRNA(arg) + L-asparaginyl-tRNA(asn) + 11 L-aspartyl-tRNA(asp) + 2 L-cysteinyl-tRNA(cys) + 32 L-glutaminyl-tRNA(gln) + 40 L-glutamyl-tRNA(glu) + 2 L-histidyl-tRNA(his) + 2 L-isoleucyl-tRNA(ile) + 41 L-leucyl-tRNA(leu) + 13 L-lysyl-tRNA(lys) + 8 L-methionyl-tRNA(met) + 4 L-phenylalanyl-tRNA(phe) + 8 L-prolyl-tRNA(pro) + 14 L-seryl-tRNA(ser) + 12 L-threonyl-tRNA(thr) + 8 L-tryptophanyl-tRNA(trp) + 4 L-tyrosyl-tRNA(tyr) + 24 L-valyl-tRNA(val) → 951 ADP + apoE + 1264 H+ + 951 Pi + 39 tRNA(ala) + 34 tRNA(arg) + tRNA(asn) + 11 tRNA(asp) + 2 tRNA(cys) + 32 tRNA(gln) + 40 tRNA(glu) + 18 tRNA(gly) + 2 tRNA(his) + 2 tRNA(ile) + 41 tRNA(leu) + 13 tRNA(lys) + 8 tRNA(met) + 4 tRNA(phe) + 8 tRNA(pro) + 14 tRNA(ser) + 12 tRNA(thr) + 8 tRNA(trp) + 4 tRNA(tyr) + 24 tRNA(val) | cytosol | - | APOE | -
MAR05166 | 801 ATP + 11 glycyl-tRNA(gly) + 802 H2O + 23 L-alanyl-tRNA(ala) + 17 L-arginyl-tRNA(arg) + 5 L-asparaginyl-tRNA(asn) + 16 L-aspartyl-tRNA(asp) + 19 L-glutaminyl-tRNA(gln) + 30 L-glutamyl-tRNA(glu) + 6 L-histidyl-tRNA(his) + 41 L-leucyl-tRNA(leu) + 22 L-lysyl-tRNA(lys) + 4 L-methionyl-tRNA(met) + 8 L-phenylalanyl-tRNA(phe) + 10 L-prolyl-tRNA(pro) + 16 L-seryl-tRNA(ser) + 12 L-threonyl-tRNA(thr) + 5 L-tryptophanyl-tRNA(trp) + 7 L-tyrosyl-tRNA(tyr) + 15 L-valyl-tRNA(val) → 801 ADP + apoA1 + 1061 H+ + 801 Pi + 23 tRNA(ala) + 17 tRNA(arg) + 5 tRNA(asn) + 16 tRNA(asp) + 19 tRNA(gln) + 30 tRNA(glu) + 11 tRNA(gly) + 6 tRNA(his) + 41 tRNA(leu) + 22 tRNA(lys) + 4 tRNA(met) + 8 tRNA(phe) + 10 tRNA(pro) + 16 tRNA(ser) + 12 tRNA(thr) + 5 tRNA(trp) + 7 tRNA(tyr) + 15 tRNA(val) | cytosol | 3.4.24.19 | BMP1 | - Closed in the default model.
MAR05167 | 315 ATP + 5 glycyl-tRNA(gly) + 316 H2O + 8 L-alanyl-tRNA(ala) + 3 L-asparaginyl-tRNA(asn) + 7 L-aspartyl-tRNA(asp) + 5 L-cysteinyl-tRNA(cys) + 5 L-glutaminyl-tRNA(gln) + 10 L-glutamyl-tRNA(glu) + L-histidyl-tRNA(his) + 4 L-isoleucyl-tRNA(ile) + 6 L-leucyl-tRNA(leu) + 12 L-lysyl-tRNA(lys) + 3 L-methionyl-tRNA(met) + 9 L-phenylalanyl-tRNA(phe) + 3 L-prolyl-tRNA(pro) + 7 L-seryl-tRNA(ser) + 4 L-threonyl-tRNA(thr) + L-tryptophanyl-tRNA(trp) + L-tyrosyl-tRNA(tyr) + 11 L-valyl-tRNA(val) → 315 ADP + 415 H+ + 315 Pi + thioredoxin + 8 tRNA(ala) + 3 tRNA(asn) + 7 tRNA(asp) + 5 tRNA(cys) + 5 tRNA(gln) + 10 tRNA(glu) + 5 tRNA(gly) + tRNA(his) + 4 tRNA(ile) + 6 tRNA(leu) + 12 tRNA(lys) + 3 tRNA(met) + 9 tRNA(phe) + 3 tRNA(pro) + 7 tRNA(ser) + 4 tRNA(thr) + tRNA(trp) + tRNA(tyr) + 11 tRNA(val) | cytosol | - | - | 14702039, 15164053, 16097034, 1874447, 1998498, 2176490, 2785919, 3170595 Closed in the default model.
MAR05168 | 498 ATP + 10 glycyl-tRNA(gly) + 499 H2O + 11 L-alanyl-tRNA(ala) + 9 L-arginyl-tRNA(arg) + 4 L-asparaginyl-tRNA(asn) + 12 L-aspartyl-tRNA(asp) + 3 L-cysteinyl-tRNA(cys) + 10 L-glutaminyl-tRNA(gln) + 6 L-glutamyl-tRNA(glu) + 3 L-histidyl-tRNA(his) + 9 L-isoleucyl-tRNA(ile) + 15 L-leucyl-tRNA(leu) + 11 L-lysyl-tRNA(lys) + 4 L-methionyl-tRNA(met) + 6 L-phenylalanyl-tRNA(phe) + 12 L-prolyl-tRNA(pro) + 8 L-seryl-tRNA(ser) + 12 L-threonyl-tRNA(thr) + 2 L-tryptophanyl-tRNA(trp) + 2 L-tyrosyl-tRNA(tyr) + 17 L-valyl-tRNA(val) → 498 ADP + 666 H+ + mitothioredoxin + 498 Pi + 11 tRNA(ala) + 9 tRNA(arg) + 4 tRNA(asn) + 12 tRNA(asp) + 3 tRNA(cys) + 10 tRNA(gln) + 6 tRNA(glu) + 10 tRNA(gly) + 3 tRNA(his) + 9 tRNA(ile) + 15 tRNA(leu) + 11 tRNA(lys) + 4 tRNA(met) + 6 tRNA(phe) + 12 tRNA(pro) + 8 tRNA(ser) + 12 tRNA(thr) + 2 tRNA(trp) + 2 tRNA(tyr) + 17 tRNA(val) | cytosol | - | - | 10591208, 12032145, 12080052, 15461802, 15489334, 16195549 Closed in the default model.
MAR05169 | 855 ATP + 21 glycyl-tRNA(gly) + 856 H2O + 21 L-alanyl-tRNA(ala) + 20 L-arginyl-tRNA(arg) + 11 L-asparaginyl-tRNA(asn) + 10 L-aspartyl-tRNA(asp) + 5 L-cysteinyl-tRNA(cys) + 17 L-glutaminyl-tRNA(gln) + 22 L-glutamyl-tRNA(glu) + 6 L-histidyl-tRNA(his) + 10 L-isoleucyl-tRNA(ile) + 31 L-leucyl-tRNA(leu) + 19 L-lysyl-tRNA(lys) + 12 L-methionyl-tRNA(met) + 6 L-phenylalanyl-tRNA(phe) + 12 L-prolyl-tRNA(pro) + 20 L-seryl-tRNA(ser) + 12 L-threonyl-tRNA(thr) + 5 L-tryptophanyl-tRNA(trp) + 4 L-tyrosyl-tRNA(tyr) + 21 L-valyl-tRNA(val) → 855 ADP + 1147 H+ + 855 Pi + STAR + 21 tRNA(ala) + 20 tRNA(arg) + 11 tRNA(asn) + 10 tRNA(asp) + 5 tRNA(cys) + 17 tRNA(gln) + 22 tRNA(glu) + 21 tRNA(gly) + 6 tRNA(his) + 10 tRNA(ile) + 31 tRNA(leu) + 19 tRNA(lys) + 12 tRNA(met) + 6 tRNA(phe) + 12 tRNA(pro) + 20 tRNA(ser) + 12 tRNA(thr) + 5 tRNA(trp) + 4 tRNA(tyr) + 21 tRNA(val) | cytosol | - | - | - Closed in the default model.
MAR05170 | 579 ATP + 13 glycyl-tRNA(gly) + 580 H2O + 10 L-alanyl-tRNA(ala) + 4 L-arginyl-tRNA(arg) + 3 L-asparaginyl-tRNA(asn) + 9 L-aspartyl-tRNA(asp) + 8 L-cysteinyl-tRNA(cys) + 4 L-glutaminyl-tRNA(gln) + 11 L-glutamyl-tRNA(glu) + 3 L-histidyl-tRNA(his) + 12 L-isoleucyl-tRNA(ile) + 28 L-leucyl-tRNA(leu) + 11 L-lysyl-tRNA(lys) + 4 L-methionyl-tRNA(met) + 5 L-phenylalanyl-tRNA(phe) + 19 L-prolyl-tRNA(pro) + 20 L-seryl-tRNA(ser) + 10 L-threonyl-tRNA(thr) + 3 L-tryptophanyl-tRNA(trp) + 4 L-tyrosyl-tRNA(tyr) + 12 L-valyl-tRNA(val) → 579 ADP + GM2A + 767 H+ + 579 Pi + 10 tRNA(ala) + 4 tRNA(arg) + 3 tRNA(asn) + 9 tRNA(asp) + 8 tRNA(cys) + 4 tRNA(gln) + 11 tRNA(glu) + 13 tRNA(gly) + 3 tRNA(his) + 12 tRNA(ile) + 28 tRNA(leu) + 11 tRNA(lys) + 4 tRNA(met) + 5 tRNA(phe) + 19 tRNA(pro) + 20 tRNA(ser) + 10 tRNA(thr) + 3 tRNA(trp) + 4 tRNA(tyr) + 12 tRNA(val) | cytosol | - | - | - Closed in the default model.
MAR05171 | 975 ATP + 28 glycyl-tRNA(gly) + 976 H2O + 38 L-alanyl-tRNA(ala) + 23 L-arginyl-tRNA(arg) + 5 L-asparaginyl-tRNA(asn) + 14 L-aspartyl-tRNA(asp) + 6 L-cysteinyl-tRNA(cys) + 7 L-glutaminyl-tRNA(gln) + 15 L-glutamyl-tRNA(glu) + 10 L-histidyl-tRNA(his) + 6 L-isoleucyl-tRNA(ile) + 37 L-leucyl-tRNA(leu) + 14 L-lysyl-tRNA(lys) + 14 L-methionyl-tRNA(met) + 10 L-phenylalanyl-tRNA(phe) + 26 L-prolyl-tRNA(pro) + 25 L-seryl-tRNA(ser) + 10 L-threonyl-tRNA(thr) + 3 L-tryptophanyl-tRNA(trp) + 14 L-tyrosyl-tRNA(tyr) + 20 L-valyl-tRNA(val) → 975 ADP + apocytochrome-C + 1308 H+ + 975 Pi + 38 tRNA(ala) + 23 tRNA(arg) + 5 tRNA(asn) + 14 tRNA(asp) + 6 tRNA(cys) + 7 tRNA(gln) + 15 tRNA(glu) + 28 tRNA(gly) + 10 tRNA(his) + 6 tRNA(ile) + 37 tRNA(leu) + 14 tRNA(lys) + 14 tRNA(met) + 10 tRNA(phe) + 26 tRNA(pro) + 25 tRNA(ser) + 10 tRNA(thr) + 3 tRNA(trp) + 14 tRNA(tyr) + 20 tRNA(val) | cytosol | - | - | - Closed in the default model.
MAR05172 | 1050 ATP + 18 glycyl-tRNA(gly) + 1051 H2O + 22 L-alanyl-tRNA(ala) + 12 L-arginyl-tRNA(arg) + 12 L-asparaginyl-tRNA(asn) + 26 L-aspartyl-tRNA(asp) + 6 L-cysteinyl-tRNA(cys) + 14 L-glutaminyl-tRNA(gln) + 15 L-glutamyl-tRNA(glu) + 9 L-histidyl-tRNA(his) + 12 L-isoleucyl-tRNA(ile) + 39 L-leucyl-tRNA(leu) + 18 L-lysyl-tRNA(lys) + 8 L-methionyl-tRNA(met) + 20 L-phenylalanyl-tRNA(phe) + 15 L-prolyl-tRNA(pro) + 31 L-seryl-tRNA(ser) + 25 L-threonyl-tRNA(thr) + 7 L-tryptophanyl-tRNA(trp) + 13 L-tyrosyl-tRNA(tyr) + 28 L-valyl-tRNA(val) → 1050 ADP + glycogenin + 1389 H+ + 1050 Pi + 22 tRNA(ala) + 12 tRNA(arg) + 12 tRNA(asn) + 26 tRNA(asp) + 6 tRNA(cys) + 14 tRNA(gln) + 15 tRNA(glu) + 18 tRNA(gly) + 9 tRNA(his) + 12 tRNA(ile) + 39 tRNA(leu) + 18 tRNA(lys) + 8 tRNA(met) + 20 tRNA(phe) + 15 tRNA(pro) + 31 tRNA(ser) + 25 tRNA(thr) + 7 tRNA(trp) + 13 tRNA(tyr) + 28 tRNA(val) | cytosol | - | - | 10395894, 10721716, 15489334, 8602861, 8661012 Closed in the default model.
MAR05174 | 1425 ATP + 32 glycyl-tRNA(gly) + 1426 H2O + 34 L-alanyl-tRNA(ala) + 22 L-arginyl-tRNA(arg) + 20 L-asparaginyl-tRNA(asn) + 22 L-aspartyl-tRNA(asp) + 10 L-cysteinyl-tRNA(cys) + 13 L-glutaminyl-tRNA(gln) + 31 L-glutamyl-tRNA(glu) + 16 L-histidyl-tRNA(his) + 25 L-isoleucyl-tRNA(ile) + 38 L-leucyl-tRNA(leu) + 35 L-lysyl-tRNA(lys) + 7 L-methionyl-tRNA(met) + 21 L-phenylalanyl-tRNA(phe) + 20 L-prolyl-tRNA(pro) + 43 L-seryl-tRNA(ser) + 25 L-threonyl-tRNA(thr) + 9 L-tryptophanyl-tRNA(trp) + 17 L-tyrosyl-tRNA(tyr) + 35 L-valyl-tRNA(val) → 1425 ADP + 1904 H+ + LPL + 1425 Pi + 34 tRNA(ala) + 22 tRNA(arg) + 20 tRNA(asn) + 22 tRNA(asp) + 10 tRNA(cys) + 13 tRNA(gln) + 31 tRNA(glu) + 32 tRNA(gly) + 16 tRNA(his) + 25 tRNA(ile) + 38 tRNA(leu) + 35 tRNA(lys) + 7 tRNA(met) + 21 tRNA(phe) + 20 tRNA(pro) + 43 tRNA(ser) + 25 tRNA(thr) + 9 tRNA(trp) + 17 tRNA(tyr) + 35 tRNA(val) | cytosol | - | - | - Closed in the default model.
PROTEIN_BS | 0.6 alanine + 0.377 arginine + 0.2881 asparagine + 0.359 aspartate + 0.145 cysteine + 0.386 glutamate + 0.322 glutamine + 0.538 glycine + 0.143 histidine + 0.324 isoleucine + 0.564 leucine + 0.57 lysine + 0.138 methionine + 0.219 phenylalanine + 0.313 proline + 0.43 serine + 0.386 threonine + 0.044 tryptophan + 0.182 tyrosine + 0.416 valine → [protein] | cytosol | - | - | - Closed in the default model.

Genes: ALB, SERPINA3, SERPINA1, APOB, APOC1, APOC2, APOC3, FGA, PLG, F2, TFRC, APOE, BMP1